Arginine and proline metabolism in Saccharomyces cerevisiae S288C
Subsystem of The Consensus Genome-Scale Metabolic Model of Yeast (hongzhonglu/digital_cell_course), a genome-scale metabolic model of Saccharomyces cerevisiae S288C. It holds 14 reactions and 9 genes.

1. adenosylmethionine decarboxylase (r_0145), EC 4.1.1.50
   H+ + S-adenosyl-L-methionine => carbon dioxide + S-adenosylmethioninamine  (cytoplasm)
   Genes: SPE2 [YOL052C]
   Evidence: PMID 3087344

2. spermidine synthase (r_1001), EC 2.5.1.16
   putrescine + S-adenosylmethioninamine => 5'-S-methyl-5'-thioadenosine + H+ + spermidine  (cytoplasm)
   Genes: SPE3 [YPR069C]

3. spermine synthase (r_1002), EC 2.5.1.22
   S-adenosylmethioninamine + spermidine => 5'-S-methyl-5'-thioadenosine + H+ + spermine  (cytoplasm)
   Genes: SPE4 [YLR146C]

4. poylamine oxidase (r_0937), EC 1.5.3.17
   H2O + oxygen + spermine => 3-aminopropanal + hydrogen peroxide + spermidine  (cytoplasm)
   Genes: FMS1 [YMR020W]
   Evidence: PMID 12670477

5. spermidine acetyltransferase (r_2050)
   acetyl-CoA + spermidine => coenzyme A + H+ + N(1)-acetylspermidine  (cytoplasm)

6. diamine transaminase (r_1739)
   acetyl-CoA + spermine => coenzyme A + H+ + N(1)-acetylspermine  (cytoplasm)
   Genes: PAA1 [YDR071C]

7. ornithine transaminase (r_0819), EC 2.6.1.13
   2-oxoglutarate + ornithine => L-glutamate + L-glutamic 5-semialdehyde  (cytoplasm)
   Genes: CAR2 [YLR438W]

8. glutamate 5-kinase (r_0468), EC 2.7.2.11
   ATP + L-glutamate => ADP + L-gamma-glutamyl phosphate  (cytoplasm)
   Genes: PRO1 [YDR300C]

9. glutamate-5-semialdehyde dehydrogenase (r_0473), EC 1.2.1.41
   H+ + L-gamma-glutamyl phosphate + NADPH => L-glutamic 5-semialdehyde + NADP(+) + phosphate  (cytoplasm)
   Genes: PRO2 [YOR323C]

10. L-glutamate 5-semialdehyde dehydratase (r_1887)
   L-glutamic 5-semialdehyde <=> 1-pyrroline-5-carboxylate + H+ + H2O  (cytoplasm)

11. pyrroline-5-carboxylate reductase (r_0957), EC 1.5.1.2
   1-pyrroline-5-carboxylate + 2 H+ + NADPH => L-proline + NADP(+)  (cytoplasm)
   Genes: PRO3 [YER023W]

12. L-1-pyrroline-3-hydroxy-5-carboxylate spontaneous conversion to L-4-hydroxyglutamate semialdehyde (r_1871)
   1-pyrroline-3-hydroxy-5-carboxylic acid + H+ + H2O => L-4-hydroxyglutamic semialdehyde  (mitochondrion)

13. R07420 (r_4363)
   N-phosphocreatine => phosphate + creatinine  (cytoplasm)
   Note: added after the Biolog update (PR #149); seed:rxn05129;N-phosphocreatine_P Source

14. ATP:L-arginine Nomega-phosphotransferase (r_4366), EC 2.7.3.3
   ADP + H+ + N(omega)-phospho-L-arginine <=> ATP + L-arginine  (cytoplasm)
   Note: added after the Biolog update (PR #149); rhea:22940;N(omega)-phospho-L-arginine_P Source